KBase model GCF_000024025.1: Benzoate degradation
Organism: Catenulispora acidiphila DSM 44928
6 reactions and 17 genes.
The model file names no subsystems; reactions are grouped by the subsystem or pathway that their identifiers have in BiGG, VMH, KEGG or MetaCyc, so a group may be only a fragment of its pathway.

reaction | equation | compartment | EC | gene rule | PMID
(S)-3-Hydroxybutanoyl-CoA:NADP+ oxidoreductase | NADP + (S)-3-Hydroxybutyryl-CoA ⇌ NADPH + H+ + Acetoacetyl-CoA | cytosol | 1.1.1.157 | CACI_RS34720 and CACI_RS06135 and CACI_RS36750 and CACI_RS06070 and CACI_RS22410 and CACI_RS18705 | -
Protocatechuate:oxygen 3,4-oxidoreductase (decyclizing) | O2 + Protocatechuate → 2 H+ + 3-Carboxy-cis,cis-muconate | cytosol | 1.13.11.3 | CACI_RS24185 or CACI_RS24190 | -
2-Carboxy-2,5-dihydro-5-oxofuran-2-acetate lyase (decyclizing) | 4-Carboxymuconolactone ⇌ H+ + 3-Carboxy-cis,cis-muconate | cytosol | 5.5.1.2 | CACI_RS24180 | -
4-Carboxymuconolactone carboxy-lyase | H+ + 4-Carboxymuconolactone → CO2 + 3-oxoadipate-enol-lactone | cytosol | 4.1.1.44 | CACI_RS24175 and CACI_RS36905 | -
4-Carboxymethylbut-3-en-4-olide enol-lactonohydrolase | H2O + 3-oxoadipate-enol-lactone → H+ + 3-Oxoadipate | cytosol | 3.1.1.24 | CACI_RS12370 and CACI_RS25400 and CACI_RS38890 and CACI_RS11945 and CACI_RS27460 | -
4-oxalocrotonate tautomerase | 2-Hydroxymuconate → 4-Oxalocrotonate | cytosol | 5.3.2.-, 5.3.2.6 | CACI_RS23080 | -